AGORA2 Escherichia coli O104 H4 str 11 4632 C5: Pentose phosphate pathway
Organism: Escherichia coli O104 H4 str 11 4632 C5
32 reactions and 44 genes.

1. 5-dehydro-D-gluconate reductase (5DGLCNR), EC 1.1.1.69
   5-Dehydro-D-gluconate + H+ + NADPH ⇌ D-gluconate + NADP+  (cytosol)
   Genes: EUOG_RS17890 or WP_000998695.1

2. Gluconate dehydratase (GLCND), EC 4.2.1.39
   D-gluconate → 2-Dehydro-3-deoxy-D-gluconate + H2O  (cytosol)
   Genes: WP_001273741.1

3. gluconokinase (GNK), EC 2.7.1.12
   ATP + D-gluconate → 6-Phospho-D-gluconate + ADP + H+  (cytosol)
   Genes: (WP_000108330.1 or EUOG_RS17880 or EUOG_RS22660) or (EUOG_RS17880 or EUOG_RS22660 or WP_000108330.1)

4. 6-phosphogluconate dehydratase (EDD), EC 4.2.1.12
   6-Phospho-D-gluconate → 2-Dehydro-3-deoxy-D-gluconate 6-phosphate + H2O  (cytosol)
   Genes: 1068621.3.3925_2.peg

5. 2-dehydro-3-deoxy-phosphogluconate aldolase (EDA), EC 4.1.2.14
   2-Dehydro-3-deoxy-D-gluconate 6-phosphate → Glyceraldehyde 3-phosphate + Pyruvate  (cytosol)

6. 2-Deoxy-D-ribose-5-phosphate acetaldehyde-lyase (DRPAr), EC 4.1.2.4
   2-deoxy-D-ribose 5-phosphate(2-) ⇌ Acetaldehyde + Glyceraldehyde 3-phosphate  (cytosol)
   Genes: EUOG_RS17290

7. Transaldolase (TALA), EC 2.2.1.2
   Glyceraldehyde 3-phosphate + Sedoheptulose 7-phosphate ⇌ D-Erythrose 4-phosphate + D-Fructose 6-phosphate  (cytosol)
   Genes: 1068621.3.1707_41.peg or 1068621.3.4643_41.peg

8. Sedoheptulose 1,7-bisphosphate D-glyceraldehyde-3-phosphate-lyase (FBA3), EC 4.1.2.13
   Sedoheptulose 1,7-bisphosphate ⇌ Dihydroxyacetone phosphate + D-Erythrose 4-phosphate  (cytosol)
   Genes: EUOG_RS01035 or EUOG_RS05080

9. Transketolase (TKT2), EC 2.2.1.1
   D-Erythrose 4-phosphate + D-xylulose 5-phosphate(2-) ⇌ D-Fructose 6-phosphate + Glyceraldehyde 3-phosphate  (cytosol)
   Genes: 1068621.3.4644_42.peg or 1068621.3.5139_42.peg

10. D-xylulose-5-phosphate:thiamin diphosphate glycolaldehydetransferase (TDPGAT)
   H+ + Thiamine diphosphate + D-xylulose 5-phosphate(2-) ⇌ alpha,beta-Dihydroxyethyl-ThDP + Glyceraldehyde 3-phosphate  (cytosol)
   Genes: WP_000006808.1

11. Transketolase (TKT1), EC 2.2.1.1
   alpha-D-Ribose 5-phosphate + D-xylulose 5-phosphate(2-) ⇌ Glyceraldehyde 3-phosphate + Sedoheptulose 7-phosphate  (cytosol)
   Genes: 1068621.3.4644_42.peg or 1068621.3.5139_42.peg

12. ATPSedoheptulose 7-phosphate 1-phosphotransferase (PFK_3), EC 2.7.1.11
   ATP + Sedoheptulose 7-phosphate → ADP + H+ + Sedoheptulose 1,7-bisphosphate  (cytosol)
   Genes: EUOG_RS19800

13. Phosphogluconate Dehydrogenase (GND), EC 1.1.1.351, 1.1.1.44
   6-Phospho-D-gluconate + NADP+ → CO2 + NADPH + D-ribulose 5-phosphate(2-)  (cytosol)
   Genes: 1068621.3.4211_18.peg

14. Ribulose 5-Phosphate 3-Epimerase (RPE), EC 5.1.3.1
   D-ribulose 5-phosphate(2-) ⇌ D-xylulose 5-phosphate(2-)  (cytosol)
   Genes: WP_000816280.1 or EUOG_RS22930

15. Ribose-5-Phosphate Isomerase (RPI), EC 5.3.1.6
   alpha-D-Ribose 5-phosphate ⇌ D-ribulose 5-phosphate(2-)  (cytosol)
   Genes: 1068621.3.1314_40.peg

16. Deoxyribokinase (DRBK), EC 2.7.1.15
   ATP + 2-deoxy-D-ribose → 2-deoxy-D-ribose 5-phosphate(2-) + ADP + H+  (cytosol)
   Genes: WP_000350265.1 or EUOG_RS17760 or WP_000160872.1 or WP_001300603.1 or EUOG_RS20615

17. 2-Deoxy-D-Ribose 1-Phosphate 1, 5-Phosphomutase Ec:5.4.2.7 (r0570)
   2-Deoxy-D-ribose 1-phosphate ⇌ 2-deoxy-D-ribose 5-phosphate(2-)  (cytosol)
   Genes: (WP_000090635.1 or EUOG_RS17280 or WP_000816471.1) or EUOG_RS18485

18. beta-D-Glucose-6-phosphateNADP+ 1-oxoreductase (G6PBDH), EC 1.1.1.49
   beta-D-glucose 6-phosphate + NADP+ ⇌ 6-phospho-D-glucono-1,5-lactone + H+ + NADPH  (cytosol)
   Genes: 1068621.3.3926_46.peg

19. 6-Phosphogluconolactonase (PGL), EC 3.1.1.31
   6-phospho-D-glucono-1,5-lactone + H2O → 6-Phospho-D-gluconate + H+  (cytosol)
   Genes: 1068621.3.2465_32.peg

20. glucose 6-phosphate dehydrogenase (G6PDH2)
   D-Glucose 6-phosphate + NADP+ → 6-phospho-D-glucono-1,5-lactone + H+ + NADPH  (cytosol)
   Genes: 1068621.3.3926_46.peg

21. Glucose dehydrogenase (ubiquinone-8 as acceptor), periplasmatic (GLCDepp)
   D-glucose [periplasm] + H2O [periplasm] + Ubiquinone-8 [cytosol] → D-gluconate [periplasm] + H+ [periplasm] + Ubiquinol-8 [cytosol]

22. beta-D-Glucose:quinone 1-oxoreductase (menaquinone) (GNOXmq)
   beta D-glucose + Menaquinone 8 ⇌ Gluconolactone + Menaquinol 8  (cytosol)
   Genes: 1068621.3.1822_17.peg

23. beta-D-Glucose:quinone 1-oxoreductase (ubiquinone), irreversible (GNOXuqi)
   beta D-glucose + Ubiquinone-8 → Gluconolactone + Ubiquinol-8  (cytosol)
   Genes: 1068621.3.1822_17.peg

24. ATP:Sedoheptulose 1-Phosphotransferase (HMR_9800), EC 2.7.1.3
   Sedoheptulose + ATP ⇌ Sedoheptulose 1-phosphate + ADP + H+  (cytosol)
   Genes: EUOG_RS19515

25. L-idonate 5-dehydrogenase (IDOND), EC 1.1.1.264
   5-Dehydro-D-gluconate + H+ + NADH ⇌ L-Idonate + NAD+  (cytosol)
   Genes: (WP_001197416.1 or EUOG_RS17885) or (WP_001197416.1 or EUOG_RS17885)

26. L-indonate 5-dehydrogenase (NADP) (IDOND2), EC 1.1.1.264
   5-Dehydro-D-gluconate + H+ + NADPH → L-Idonate + NADP+  (cytosol)
   Genes: (EUOG_RS17885 or WP_001197416.1) or (WP_001197416.1 or EUOG_RS17885)

27. Phosphopentomutase (PPM), EC 5.4.2.-, 5.4.2.2, 5.4.2.7
   alpha-D-Ribose 1-phosphate ⇌ alpha-D-Ribose 5-phosphate  (cytosol)
   Genes: (WP_000090635.1 or EUOG_RS17280 or WP_000816471.1) or (EUOG_RS09665 or WP_000775799.1) or EUOG_RS18485

28. Phosphoribosylpyrophosphate Synthetase (PRPPS), EC 2.7.6.1
   ATP + alpha-D-Ribose 5-phosphate ⇌ AMP + H+ + 5-Phospho-alpha-D-ribose 1-diphosphate  (cytosol)
   Genes: EUOG_RS10470 or WP_001298109.1

29. Ribokinase (RBK), EC 2.7.1.15
   ATP + D-ribose → ADP + H+ + alpha-D-Ribose 5-phosphate  (cytosol)
   Genes: WP_000350265.1 or EUOG_RS20615 or WP_001300603.1 or WP_000160872.1 or EUOG_RS17760

30. D-Ribulokinase (RBK_D), EC 2.7.1.47
   ATP + D-ribulose → ADP + H+ + D-ribulose 5-phosphate(2-)  (cytosol)
   Genes: (WP_000951795.1 or EUOG_RS16905) or (EUOG_RS05045 or WP_001195605.1)

31. L-ribulokinase (L-ribulose) (RBK_L1), EC 2.7.1.16
   ATP + L-Ribulose → ADP + H+ + L-Ribulose 5-phosphate  (cytosol)
   Genes: EUOG_RS16905 or WP_000951795.1

32. Xylulokinase (XYLK), EC 2.7.1.17
   ATP + D-xylulose → ADP + H+ + D-xylulose 5-phosphate(2-)  (cytosol)
   Genes: EUOG_RS21875

Genes: EUOG_RS17890, WP_000998695.1, WP_000350265.1, EUOG_RS17760, WP_000160872.1, WP_001300603.1, EUOG_RS20615, EUOG_RS17290, 1068621.3.3925_2.peg, EUOG_RS01035, EUOG_RS05080, 1068621.3.3926_46.peg, WP_001273741.1, 1068621.3.4211_18.peg, WP_000108330.1, EUOG_RS17880, EUOG_RS22660, 1068621.3.1822_17.peg, EUOG_RS19515, WP_001197416.1, EUOG_RS17885, EUOG_RS19800, 1068621.3.2465_32.peg, WP_000090635.1, EUOG_RS17280, WP_000816471.1, EUOG_RS09665, WP_000775799.1, EUOG_RS18485, EUOG_RS10470, WP_001298109.1, WP_000951795.1, EUOG_RS16905, EUOG_RS05045, WP_001195605.1, WP_000816280.1, EUOG_RS22930, 1068621.3.1314_40.peg, 1068621.3.1707_41.peg, 1068621.3.4643_41.peg, WP_000006808.1, 1068621.3.4644_42.peg, 1068621.3.5139_42.peg, EUOG_RS21875